Arginine and proline metabolism in Gemella sanguinis ATCC700632
Subsystem of AGORA 1.03 Gemella sanguinis ATCC700632, a genome-scale metabolic model of Gemella sanguinis ATCC700632. It holds 13 reactions and 12 genes.

1. 5-Aminopentanoate:lipoate oxidoreductase (cyclizing)
   5-Aminopentanoate + Lipoate <=> dihydrolipoate + H+ + D-proline  (cytosol)
   Genes: g.241224.CDS.1189 or (g.241224.CDS.1521 or g.241224.CDS.1177 or g.241224.CDS.1101) or (g.241224.CDS.1177 or g.241224.CDS.1521 or g.241224.CDS.1101)

2. proline racemase
   L-proline <=> D-proline  (cytosol)
   Genes: g.241224.CDS.1010

3. N-acetylornithine carbamoyltransferase
   N(2)-acetyl-L-ornithine + Carbamoyl phosphate => N-Acetyl-L-citrulline + phosphate  (cytosol)
   Genes: g.241224.CDS.350

4. L-Erythro-4-Hydroxyglutamate:2-Oxoglutarate Aminotransferase, EC 2.6.1.23
   2-Oxoglutarate + erythro-4-hydroxy-L-glutamate(1-) => 4-hydroxy-2-oxoglutarate(2-) + L-glutamate(1-)  (cytosol)
   Genes: g.241224.CDS.431 or g.241224.CDS.1401

5. gamma-glutamyl-gamma aminobutyric acid dehydrogenase, EC 1.2.1.-
   gamma-glutamyl-gamma-butyraldehyde + H2O + NADP+ <=> gamma-glutamyl-gamma aminobutyric acid + 2 H+ + NADPH  (cytosol)
   Genes: g.241224.CDS.770

6. Gamma-glutamyl-gamma aminobutyric acid dehydrogenase, NAD
   gamma-glutamyl-gamma-butyraldehyde + H2O + NAD+ <=> gamma-glutamyl-gamma aminobutyric acid + 2 H+ + NADH  (cytosol)
   Genes: g.241224.CDS.770

7. methylthioadenosine nucleosidase, EC 3.2.2.16, 3.2.2.9
   5-Methylthioadenosine + H2O => 5-Methylthio-D-ribose + Adenine  (cytosol)
   Genes: g.241224.CDS.950 and g.241224.CDS.950

8. ornithine cyclodeaminase, EC 4.3.1.12
   Ornithine => Ammonium + L-proline  (cytosol)
   Genes: g.241224.CDS.815

9. L-ProlineNADP+ 5-oxidoreductase
   NADP+ + L-proline <=> 1-Pyrroline-5-carboxylate + 2 H+ + NADPH  (cytosol)
   Genes: g.241224.CDS.1032

10. L-ProlineNAD+ 5-Oxidoreductase, EC 1.5.1.2, 1.5.99.8
   NAD+ + L-proline => 1-Pyrroline-5-carboxylate + 2 H+ + NADH  (cytosol)
   Genes: g.241224.CDS.1032

11. putative succinylornthine synthesis (hypothetical reaction)
   Ornithine + Succinate => H2O + N2-Succinyl-L-ornithine  (cytosol)

12. N-succinyl-L-ornithine transcarbamylase
   Carbamoyl phosphate + N2-Succinyl-L-ornithine => phosphate + N-succinyl-L-citrulline  (cytosol)

13. N-succinyl-L-citrulline desuccinylase (spontaneous)
   H2O + N-succinyl-L-citrulline => L-citrulline + H+ + Succinate  (cytosol)